Path2Models BMID000000141966: Starch and sucrose metabolism
Organism: Methanotorris igneus (strain DSM 5666 / JCM 11834 / Kol 5)
11 reactions and 15 genes.
The model assigns no subsystems; reactions are grouped by the KEGG pathway of their KEGG reaction, so a group may be only a fragment of its pathway. Arrows are two-way because the pipeline did not curate directions.

1. alpha-D-Glucose 6-phosphate ketol-isomerase (MNXR35757_i), EC 5.3.1.9
   beta-D-fructofuranose 6-phosphate(2-) <-> alpha-D-glucose 6-phosphate(2-)  (intracellular)
   Genes: pgi or MetaCyc_GIW6_1774_MONOMER
   KEGG R02740

2. ATP:alpha-D-glucose 6-phosphotransferase (MNXR14890_i), EC 2.7.1.1, 2.7.1.2
   H(+) + alpha-D-glucose 6-phosphate(2-) + ADP <-> ATP + alpha-D-glucose  (intracellular)
   Genes: pfkC
   KEGG R01786

3. alpha-D-Glucose 6-phosphate phosphohydrolase (MNXR14892_i), EC 3.1.3.9
   H2O + alpha-D-glucose 6-phosphate(2-) <-> phosphate + alpha-D-glucose  (intracellular)
   Genes: pfkC
   KEGG R01788

4. alpha-D-Glucose 1-phosphate 1,6-phosphomutase (MNXR34277_i), EC 5.4.2.10, 5.4.2.2, 5.4.2.5, 5.4.2.6, 5.4.2.8
   alpha-D-glucose 6-phosphate(2-) <-> alpha-D-glucose 1-phosphate(2-)  (intracellular)
   Genes: MetaCyc_GIW6_480_MONOMER
   KEGG R00959

5. UTP:alpha-D-glucose-1-phosphate uridylyltransferase (MNXR37123_i), EC 2.7.7.9
   H(+) + diphosphate(3-) + UDP-D-glucose(2-) <-> H(+) + UTP (3-) + alpha-D-glucose 1-phosphate(2-)  (intracellular)
   Genes: galU or MetaCyc_GIW6_403_MONOMER
   KEGG R00289

6. 1,4-alpha-D-Glucan:orthophosphate alpha-D-glucosyltransferase (MNXR59323_i), EC 2.4.1.1
   linear maltodextrin + alpha-D-glucose 1-phosphate(2-) <-> starch + phosphate  (intracellular)
   Genes: glgP
   KEGG R02111, R06185

7. 1,4-alpha-D-Glucan glucanohydrolase (MNXR14946_i), EC 3.2.1.1
   starch <-> starch + H2O  (intracellular)
   Genes: METIG_RS08695
   KEGG R02108, R06209

8. UDP-glucose:NAD+ 6-oxidoreductase (MNXR24865_i), EC 1.1.1.22
   H2O + UDP-D-glucose(2-) + 2 NAD(+) <-> 3 H(+) + 2 NADH(2-) + UDP-alpha-D-glucuronate(3-)  (intracellular)
   Genes: METIG_RS01120 or MetaCyc_GIW6_227_MONOMER or MetaCyc_GIW6_1696_MONOMER
   KEGG R00286

9. UDP-glucuronate 4-epimerase (MNXR5459_i), EC 5.1.3.6
   UDP-alpha-D-galacturonate <-> UDP-alpha-D-glucuronate(3-)  (intracellular)
   Genes: METIG_RS01125 or MetaCyc_GIW6_228_MONOMER
   KEGG R01385

10. 1,4-(1,3;1,4)-beta-D-Glucan 4-glucanohydrolase (MNXR35779_i), EC 3.2.1.4, 3.2.1.91
   H2O + Cellulose <-> cellobiose + Cellulose  (intracellular)
   Genes: METIG_RS00360
   KEGG R02886

11. ADP-glucose:1,4-alpha-D-glucan 4-alpha-D-glucosyltransferase (MNXR59368_i), EC 2.4.1.21
   linear maltodextrin + ADP <-> ADP-D-glucose + linear maltodextrin  (intracellular)
   Genes: METIG_RS08715
   KEGG R02421, R06049

Genes: pgi, MetaCyc_GIW6_1774_MONOMER, galU, MetaCyc_GIW6_403_MONOMER, METIG_RS01120, MetaCyc_GIW6_227_MONOMER, MetaCyc_GIW6_1696_MONOMER, METIG_RS00360, METIG_RS01125, MetaCyc_GIW6_228_MONOMER, METIG_RS08695, glgP, METIG_RS08715, pfkC, MetaCyc_GIW6_480_MONOMER